A KEGG organism pathway
Organism: Metamycoplasma hyosynoviae (Prokaryotes > Bacteria > Mycoplasmatota > Metamycoplasma)
The steps and any description are KEGG's general ones. This genome's genes are matched to them by orthology.

Reaction sequence 1 (genes listed for only part of it)
Step 1: CO2 + D-Ribulose 1,5-bisphosphate <=> 3-Phospho-D-glycerate. Reaction R00024. No gene is listed for this step.
Step 2: 3-Phospho-D-glycerate <=> 3-Phospho-D-glyceroyl phosphate. ATP + 3-Phospho-D-glycerate <=> ADP + 3-Phospho-D-glyceroyl phosphate (R01512, EC 2.7.2.3). Catalysed by phosphoglycerate kinase: MHSN_02470.
Step 3: 3-Phospho-D-glyceroyl phosphate <=> D-Glyceraldehyde 3-phosphate. D-Glyceraldehyde 3-phosphate + Orthophosphate + NAD+ <=> 3-Phospho-D-glyceroyl phosphate + NADH + H+ (R01061, EC 1.2.1.12). Catalysed by glyceraldehyde 3-phosphate dehydrogenase (phosphorylating): MHSN_01530.
Step 4: D-Glyceraldehyde 3-phosphate <=> Glycerone phosphate (R01015, EC 5.3.1.1). Catalysed by triosephosphate isomerase (TIM): MHSN_01880.
Step 5: D-Glyceraldehyde 3-phosphate + Glycerone phosphate <=> D-Fructose 1,6-bisphosphate. D-Fructose 1,6-bisphosphate <=> Glycerone phosphate + D-Glyceraldehyde 3-phosphate (R01068, EC 4.1.2.13). Catalysed by fructose-bisphosphate aldolase, class II: MHSN_00075.
Step 6: D-Fructose 1,6-bisphosphate <=> D-Fructose 6-phosphate. Reaction R00762. No gene is listed for this step.
Step 7: D-Fructose 6-phosphate + D-Glyceraldehyde 3-phosphate <=> D-Erythrose 4-phosphate + D-Xylulose 5-phosphate (R01067, EC 2.2.1.1). Catalysed by transketolase: MHSN_02650.
Step 8: D-Erythrose 4-phosphate + Glycerone phosphate <=> Sedoheptulose 1,7-bisphosphate. Sedoheptulose 1,7-bisphosphate <=> Glycerone phosphate + D-Erythrose 4-phosphate (R01829, EC 4.1.2.13). Catalysed by fructose-bisphosphate aldolase, class II: MHSN_00075.
Step 9: From the product of step 7: D-Erythrose 4-phosphate + D-Fructose 6-phosphate <=> Sedoheptulose 7-phosphate + D-Glyceraldehyde 3-phosphate. Reaction R08575. No gene is listed for this step.
Step 10: From the product of step 8: Sedoheptulose 1,7-bisphosphate <=> Sedoheptulose 7-phosphate. Reaction R01845. No gene is listed for this step.
Step 11: Sedoheptulose 7-phosphate + D-Glyceraldehyde 3-phosphate <=> D-Ribose 5-phosphate + D-Xylulose 5-phosphate (R01641, EC 2.2.1.1). Catalysed by transketolase: MHSN_02650.
Step 12: D-Ribose 5-phosphate <=> D-Ribulose 5-phosphate (R01056, EC 5.3.1.6). Catalysed by ribose 5-phosphate isomerase B: MHSN_00850.
Step 13: From the product of step 11: D-Xylulose 5-phosphate <=> D-Ribulose 5-phosphate. D-Ribulose 5-phosphate <=> D-Xylulose 5-phosphate (R01529, EC 5.1.3.1). Catalysed by ribulose-phosphate 3-epimerase: MHSN_00395.
Step 14: D-Ribulose 5-phosphate <=> D-Ribulose 1,5-bisphosphate. Reaction R01523. No gene is listed for this step.

Reaction sequence 2 (genes listed for only part of it)
Step 1: beta-D-Glucose 6-phosphate <=> D-Glucono-1,5-lactone 6-phosphate. Reaction R02736 or R10907. No gene is listed for this step.
Step 2: D-Glucono-1,5-lactone 6-phosphate <=> 6-Phospho-D-gluconate. Reaction R02035. No gene is listed for this step.
Step 3: 6-Phospho-D-gluconate <=> D-Ribulose 5-phosphate. Reaction R01528 or R10221. No gene is listed for this step.
Step 4: D-Ribulose 5-phosphate <=> D-Xylulose 5-phosphate. Reaction R01529 (MHSN_00395), as in step 13 of reaction sequence 1.
Step 5: From the product of step 3: D-Ribulose 5-phosphate <=> D-Ribose 5-phosphate. Reaction R01056 (MHSN_00850), as in step 12 of reaction sequence 1.
Step 6: D-Ribose 5-phosphate + D-Xylulose 5-phosphate <=> Sedoheptulose 7-phosphate + D-Glyceraldehyde 3-phosphate. Reaction R01641 (MHSN_02650), as in step 11 of reaction sequence 1.
Step 7: Sedoheptulose 7-phosphate + D-Glyceraldehyde 3-phosphate <=> D-Erythrose 4-phosphate + D-Fructose 6-phosphate. Reaction R08575. No gene is listed for this step.
Step 8: D-Erythrose 4-phosphate + D-Xylulose 5-phosphate <=> D-Fructose 6-phosphate + D-Glyceraldehyde 3-phosphate. Reaction R01067 (MHSN_02650), as in step 7 of reaction sequence 1.
Step 9: D-Fructose 6-phosphate <=> alpha-D-Glucose 6-phosphate. alpha-D-Glucose 6-phosphate <=> D-Fructose 6-phosphate (R13199, EC 5.3.1.9). Catalysed by glucose-6-phosphate isomerase: MHSN_00350.
Step 10: alpha-D-Glucose 6-phosphate <=> beta-D-Glucose 6-phosphate (R02739, EC 5.3.1.9). Catalysed by glucose-6-phosphate isomerase: MHSN_00350.

Further reactions
Glycine <=> L-Serine. 5,10-Methylenetetrahydrofolate + Glycine + H2O <=> Tetrahydrofolate + L-Serine (R00945, EC 2.1.2.1). Catalysed by glycine hydroxymethyltransferase: glyA (MHSN_00630).
2-Phospho-D-glycerate <=> Phosphoenolpyruvate. 2-Phospho-D-glycerate <=> Phosphoenolpyruvate + H2O (R00658, EC 4.2.1.11). Catalysed by enolase 1/2/3: MHSN_02335.
Acetate <=> Acetyl phosphate. ATP + Acetate <=> ADP + Acetyl phosphate (R00315, EC 2.7.2.1). Catalysed by acetate kinase: MHSN_01555.
10-Formyltetrahydrofolate <=> 5,10-Methenyltetrahydrofolate. 5,10-Methenyltetrahydrofolate + H2O <=> 10-Formyltetrahydrofolate + H+ (R01655, EC 3.5.4.9). Catalysed by methylenetetrahydrofolate dehydrogenase (NADP+) / methenyltetrahydrofolate cyclohydrolase: MHSN_02565.
5,10-Methenyltetrahydrofolate <=> 5,10-Methylenetetrahydrofolate. 5,10-Methylenetetrahydrofolate + NADP+ <=> 5,10-Methenyltetrahydrofolate + NADPH (R01220, EC 1.5.1.5). Catalysed by methylenetetrahydrofolate dehydrogenase (NADP+) / methenyltetrahydrofolate cyclohydrolase: MHSN_02565.
Pyruvate <=> Phosphoenolpyruvate. ATP + Pyruvate <=> ADP + Phosphoenolpyruvate (R00200, EC 2.7.1.40). Catalysed by pyruvate kinase: MHSN_00220.
D-Fructose 6-phosphate <=> D-Erythrose 4-phosphate. D-Fructose 6-phosphate + Orthophosphate <=> Acetyl phosphate + D-Erythrose 4-phosphate + H2O (R00761, EC 4.1.2.22). Catalysed by xylulose-5-phosphate/fructose-6-phosphate phosphoketolase: MHSN_02795.
D-Ribose 5-phosphate <=> 5-Phospho-alpha-D-ribose 1-diphosphate. ATP + D-Ribose 5-phosphate <=> AMP + 5-Phospho-alpha-D-ribose 1-diphosphate (R01049, EC 2.7.6.1). Catalysed by ribose-phosphate pyrophosphokinase: MHSN_01255.
L-Serine <=> 5,10-Methylenetetrahydromethanopterin. L-Serine + 5,6,7,8-Tetrahydromethanopterin <=> 5,10-Methylenetetrahydromethanopterin + Glycine + H2O (R09099, EC 2.1.2.1). Catalysed by glycine hydroxymethyltransferase: glyA.
2-Phospho-D-glycerate <=> 3-Phospho-D-glycerate (R01518, EC 5.4.2.12). Catalysed by 2,3-bisphosphoglycerate-independent phosphoglycerate mutase: MHSN_01285.
alpha-D-Glucose 6-phosphate <=> beta-D-Fructose 6-phosphate (R02740, EC 5.3.1.9). Catalysed by glucose-6-phosphate isomerase: MHSN_00350.
3'-Phosphoadenylyl sulfate <=> Adenylyl sulfate. 3'-Phosphoadenylyl sulfate + H2O <=> Adenylyl sulfate + Orthophosphate (R00508, EC 3.1.3.7). Catalysed by bifunctional oligoribonuclease and PAP phosphatase NrnA: MHSN_01420, MHSN_01520, MHSN_01525.
Carbamoyl phosphate <=> Ammonia + CO2. ATP + Ammonia + HCO3- <=> ADP + Carbamoyl phosphate + H2O (R00150, EC 2.7.2.2). Catalysed by carbamate kinase: MHSN_01270.
D-Fructose 1-phosphate <=> Glycerone phosphate. D-Fructose 1-phosphate <=> Glycerone phosphate + D-Glyceraldehyde (R02568, EC 4.1.2.13). Catalysed by fructose-bisphosphate aldolase, class II: MHSN_00075.
D-Glucose 1-phosphate <=> alpha-D-Glucose 6-phosphate (R00959, EC 5.4.2.2). Catalysed by phosphoglucomutase: MHSN_01570.
(S)-Lactate <=> Pyruvate. (S)-Lactate + NAD+ <=> Pyruvate + NADH + H+ (R00703, EC 1.1.1.27). Catalysed by L-lactate dehydrogenase: MHSN_00345.
D-Allose 6-phosphate <=> D-Allulose 6-phosphate (R09030, EC 5.3.1.6). Catalysed by ribose 5-phosphate isomerase B: MHSN_00850.

Name of this pathway: Microbial metabolism in diverse environments - Metamycoplasma hyosynoviae
KEGG pathway mhyv01120
Class: Pathway map
